EMBL GEMs Photobacterium damselae subsp damselae KC Na 1: Pyruvate metabolism
Organism: Photobacterium damselae subsp damselae KC Na 1
13 reactions and 19 genes.
The model file names no subsystems; reactions are grouped by the subsystem or pathway that their identifiers have in BiGG, VMH, KEGG or MetaCyc, so a group may be only a fragment of its pathway.

1. Acetate kinase, EC 2.7.2.15
   Acetate + ATP <=> Acetyl phosphate + ADP  (cytosol)
   Genes: WP_086366949.1 or WP_086367338.1

2. Phosphotransacetylase, EC 2.3.1.8
   Acetyl-CoA + Phosphate <=> Acetyl phosphate + CoA  (cytosol)
   Genes: WP_086367339.1

3. Acetyl-CoA synthetase, EC 6.2.1.1
   Acetate + ATP + CoA => Acetyl-CoA + AMP + Diphosphate  (cytosol)
   Genes: WP_086366246.1

4. Acetaldehyde dehydrogenase (acetylating), EC 1.2.1.10
   Acetaldehyde + CoA + NAD+ <=> Acetyl-CoA + H+ + NADH  (cytosol)
   Genes: WP_086366659.1 or (WP_086368233.1 and WP_086368441.1)

5. Acetaldehyde dehydrogenase
   Acetyl-CoA + 2 H+ + 2 NADH => CoA + Ethanol + 2 NAD+  (cytosol)
   Genes: WP_086366659.1

6. Alcohol dehydrogenase (ethanol), EC 1.1.1.71
   Ethanol + NAD+ <=> Acetaldehyde + H+ + NADH  (cytosol)
   Genes: WP_005300708.1 or WP_065170984.1 or WP_068945607.1 or WP_086366659.1 or WP_086367092.1

7. Alcohol dehydrogenase  reverse rxn  acetaldehyde   ethanol, EC 1.1.1.71
   Acetaldehyde + H+ + NADH => Ethanol + NAD+  (cytosol)
   Genes: WP_065170984.1 or WP_086367092.1

8. D-Lactaldehyde NAD+ oxidoreductase (glutathione-formylating)
   Reduced glutathione + D-Lactaldehyde + NAD+ <=> H+ + (R)-S-Lactoylglutathione + NADH  (cytosol)

9. D-lactate dehydrogenase, EC 1.1.1.28
   D-Lactate + NAD+ <=> H+ + NADH + Pyruvate  (cytosol)
   Genes: WP_065172601.1

10. Pyruvate formate lyase, EC 2.3.1.54
   CoA + Pyruvate => Acetyl-CoA + Formate  (cytosol)
   Genes: WP_086366371.1 or WP_086367329.1 or (WP_068946116.1 and WP_086366371.1) or (WP_068946116.1 and WP_086367329.1) or (WP_068946116.1 and WP_086366371.1 and WP_086367329.1)

11. Pyruvate flavodoxin oxidoreductase, EC 1.2.7.-, 1.2.7.1
   CoA + H+ + Pyruvate + Flavodoxin (oxidized) - obsolete => Acetyl-CoA + CO2 + Flavodoxin (reduced) - obsolete  (cytosol)
   Genes: (WP_005300225.1 and WP_086367225.1) or (WP_086366378.1 and WP_086367225.1)

12. Pyruvate synthase
   CoA + 2 Flavodoxin semi oxidized + Pyruvate => Acetyl-CoA + CO2 + 2 Flavodoxin reduced + H+  (cytosol)
   Genes: WP_086367225.1 or (WP_005300225.1 and WP_086367225.1) or (WP_086366378.1 and WP_086367225.1)

13. Oxaloacetate decarboxylase, EC 4.1.1.3
   H+ + Oxaloacetate => CO2 + Pyruvate  (cytosol)
   Genes: WP_086366465.1

Genes: WP_086366659.1, WP_086368233.1, WP_086368441.1, WP_086366949.1, WP_086367338.1, WP_086366246.1, WP_065170984.1, WP_086367092.1, WP_005300708.1, WP_068945607.1, WP_065172601.1, WP_086366465.1, WP_086366371.1, WP_086367329.1, WP_068946116.1, WP_005300225.1, WP_086367225.1, WP_086366378.1, WP_086367339.1